SRR9205642.asm1 (Gibbons-Lab/2021_microbiome_course_data): Valine, leucine and isoleucine degradation
Organism: an organism or community that the file does not name
10 reactions and 11 genes.
The model file names no subsystems; reactions are grouped by the subsystem or pathway that their identifiers have in BiGG, VMH, KEGG or MetaCyc, so a group may be only a fragment of its pathway.

1. 2 Methylprop 2 enoyl CoA  2 Methylbut 2 enoyl CoA (ECOAH9ir), EC 4.2.1.17
   Trans-2-Methylbut-2-enoyl-CoA + H2O → (S)-3-Hydroxy-2-methylbutyryl-CoA  (cytosol)
   Genes: k141_34_106

2. 3 hydroxyacyl CoA dehydrogenase  2 Methylacetoacetyl CoA (HACD9), EC 1.1.1.178, 1.1.1.35
   (S)-3-Hydroxy-2-methylbutyryl-CoA + NAD+ ⇌ 2-Methyl-3-acetoacetyl-CoA + H+ + NADH  (cytosol)
   Genes: k141_18_16 or k141_45_26

3. 2-Methylacetyl-CoA thiolase (MACCOAT), EC 2.3.1.16, 2.3.1.9
   2-Methyl-3-acetoacetyl-CoA + CoA → Acetyl-CoA + Propanoyl-CoA  (cytosol)

4. Methylcrotonoyl-CoA carboxylase (MCCC), EC 6.4.1.4
   3-Methylbut-2-enoyl-CoA + ATP + Bicarbonate → 3-Methylglutaconyl-CoA + ADP + H+ + Phosphate  (cytosol)
   Genes: (k141_37_467 and k141_40_356) or (k141_40_356 and k141_40_358)

5. Methylglutaconyl-CoA hydratase (MGCH), EC 4.2.1.18
   3-Methylglutaconyl-CoA + H2O ⇌ Hydroxymethylglutaryl CoA  (cytosol)

6. 2-oxoisovalerate dehydrogenase (acylating; 4-methyl-2-oxopentaoate) (OIVD1r), EC 1.2.1.25
   4-Methyl-2-oxopentanoate + CoA + NAD+ ⇌ CO2 + Isovaleryl-CoA + NADH  (cytosol)
   Genes: (k141_11_75 and k141_49_174) or (k141_49_173 and k141_49_174) or (k141_49_174 and k141_5_21) or (k141_11_75 and k141_49_173 and k141_49_174) or (k141_49_173 and k141_49_174 and k141_49_176) or (k141_49_173 and k141_49_174 and k141_5_21)

7. 2-oxoisovalerate dehydrogenase (acylating; 3-methyl-2-oxobutanoate) (OIVD2), EC 1.2.1.25
   3-Methyl-2-oxobutanoate + CoA + NAD+ → CO2 + Isobutyryl-CoA + NADH  (cytosol)
   Genes: (k141_11_75 and k141_49_174) or (k141_49_173 and k141_49_174) or (k141_49_174 and k141_5_21) or (k141_11_75 and k141_49_173 and k141_49_174) or (k141_49_173 and k141_49_174 and k141_49_176) or (k141_49_173 and k141_49_174 and k141_5_21)

8. R02661 (FADE233)
   FAD + Isobutyryl-CoA ⇌ 2-Methylprop-2-enoyl-CoA + FADH2  (cytosol)

9. 3-hydroxyacyl-CoA dehydratase (3-hydroxyisobutyryl-CoA) (mitochondria) (ECOAH12), EC 4.2.1.17
   2-Methylprop-2-enoyl-CoA + H2O → (S)-3-Hydroxyisobutyryl-CoA  (cytosol)
   Genes: k141_34_106

10. 2-oxoisovalerate dehydrogenase (acylating; 3-methyl-2-oxopentanoate) (OIVD3), EC 1.2.1.25
   (S)-3-Methyl-2-oxopentanoate + CoA + NAD+ → 2-Methylbutanoyl-CoA + CO2 + NADH  (cytosol)
   Genes: (k141_11_75 and k141_49_174) or (k141_49_173 and k141_49_174) or (k141_49_174 and k141_5_21) or (k141_11_75 and k141_49_173 and k141_49_174) or (k141_49_173 and k141_49_174 and k141_49_176) or (k141_49_173 and k141_49_174 and k141_5_21)

Genes: k141_34_106, k141_18_16, k141_45_26, k141_37_467, k141_40_356, k141_40_358, k141_11_75, k141_49_174, k141_49_173, k141_5_21, k141_49_176